One subsystem of 1496.6009.PATRIC.KEGGprot.bhi (csbl/cdifficile_diet_interactions), a genome-scale metabolic model of an organism or community that the file does not name: 28 reactions and 67 genes.
The model file names no subsystems; reactions are grouped by the subsystem or pathway that their identifiers have in BiGG, VMH, KEGG or MetaCyc, so a group may be only a fragment of its pathway.
The model names genes by KEGG entries, such as cdf:CD630_07230. These are probably homologs, not this organism's own genes.

reaction | equation | compartment | EC | gene rule | PMID
Enzyme N6-(Dihydrolipoyl)Lysine:Nad+ Oxidoreductase; Dihydrolipoyl Dehydrogenase | Dihydrolipoamide-E + NAD <-> Enzyme N6-(lipoyl)lysine + NADH + H+ | cytosol | 1.8.1.4 | cdf:CD630_07230 or cdc:CD196_0040 | -
pyruvate synthase | 2 Oxidizedferredoxin + CoA + Pyruvate <-> 2 Reducedferredoxin + CO2 + Acetyl-CoA + H+ | cytosol | 1.2.7.-, 1.2.7.1 | pdc:CDIF630_02670 or pdc:CDIF630_02431 or pfu:PF1771 or cdf:CD630_21980 or pdc:CDIF630_02671 or cdf:CD630_26820 or cdf:CD630_01170 or cdf:CD630_01160 | -
DIHYDLIPACETRANS-RXN | Acetyl-CoA + Dihydrolipoamide <-> S-Acetyldihydrolipoamide + CoA | cytosol | 2.3.1.12 | cdf:CD630_00380 | -
Acetate--Coa Ligase (Adp-Forming) | ATP + CoA + Acetate <-> ADP + Phosphate + Acetyl-CoA | cytosol | 6.2.1.13 | tgg:A3K92_07265 | -
ATP:alpha-D-glucose 6-phosphotransferase | ATP + ALPHA-D-GLUCOSE <-> 6-O-phosphonato-alpha-D-glucopyranose + ADP + H+ | cytosol | 2.7.1.1, 2.7.1.2 | pnr:AT302_01195 or plw:D5F53_09795 or aqt:FN924_15425 or cdf:CD630_24590 or myl:C3E77_01360 or upv:EJN92_03410 or vil:CFK37_10350 or bce:BC0441 or masw:AM586_23275 or mfla:GO485_10425 | -
Protein-N(pai)-phosphohistidine:sugar N(pai)-phosphotransferase | Protein N-pros-phosphohistidine + ALPHA-D-GLUCOSE <-> Protein histidine + 6-O-phosphonato-alpha-D-glucopyranose | cytosol | 2.7.1.69 | pdc:CDIF630_03341 or cdf:CD630_30270 or cdf:CD630_31030 or cdf:CD630_30300 or cdf:CD630_25100 or cdf:CD630_13360 or cdc:CD196_2357 or vta:B1055 or rto:RTO_30100 or cdf:CD630_26670 | -
Protein-N(pai)-phosphohistidine:sugar N(pai)-phosphotransferase | Salicin + Protein N-pros-phosphohistidine <-> Salicin-6P + Protein histidine | cytosol | 2.7.1.69 | pdc:CDIF630_03341 or cdf:CD630_30270 or cdf:CD630_31030 or sod:Sant_P0089 or cdc:CD196_2357 or rto:RTO_30100 | -
Salicin 6-phosphate glucohydrolase | Salicin-6P + H2O <-> Saligenin + beta-D-Glucose 6-phosphate | cytosol | 3.2.1.86 | cdc:CD196_2927 or cdf:CD630_28820 or cdf:CD630_31150 or cdf:CD630_31360 or cdf:CD630_03890 or cdf:CD630_31240 or cdf:CD630_30950 or cdf:CD630_08180 or pdc:CDIF630_03362 | -
Arbutin 6-phosphate glucohydrolase | Arbutin-6P + H2O <-> Quinol + beta-D-Glucose 6-phosphate | cytosol | 3.2.1.86 | cdc:CD196_2927 or cdf:CD630_28820 or cdf:CD630_31150 or cdf:CD630_31360 or cdf:CD630_03890 or cdf:CD630_31240 or cdf:CD630_30950 or cdf:CD630_08180 or pdc:CDIF630_03362 | -
Glucokinase | ATP + beta-D-Glucose <-> ADP + H+ + beta-D-Glucose 6-phosphate | cytosol | 2.7.1.1, 2.7.1.2 | pnr:AT302_01195 or plw:D5F53_09795 or aqt:FN924_15425 or cdf:CD630_24590 or myl:C3E77_01360 or upv:EJN92_03410 or vil:CFK37_10350 or bce:BC0441 or masw:AM586_23275 or mfla:GO485_10425 | -
Glucose-6-Phosphate Isomerase | D-glucose-6-phosphate <-> beta-D-Glucose 6-phosphate | cytosol | 5.1.3.15, 5.3.1.9 | cdf:CD630_32850 | -
Glucose-6-Phosphate Isomerase | beta-D-Glucose 6-phosphate <-> D-fructose-6-phosphate | cytosol | 5.3.1.9 | cdf:CD630_32850 | -
Protein-N(pai)-phosphohistidine:sugar N(pai)-phosphotransferase | Ursin + Protein N-pros-phosphohistidine <-> Arbutin-6P + Protein histidine | cytosol | 2.7.1.69 | pdc:CDIF630_03341 or cdf:CD630_30270 or cdf:CD630_31030 or sod:Sant_P0089 or cdc:CD196_2357 or rto:RTO_30100 | -
RXN-6182 | 6-O-phosphonato-alpha-D-glucopyranose <-> 6-O-phosphonato-beta-D-fructofuranose | cytosol | 5.3.1.9 | cdf:CD630_32850 | -
6-phosphofructokinase | ATP + 6-O-phosphonato-beta-D-fructofuranose <-> 1,6-di-O-phosphonato-beta-D-fructofuranose + ADP + H+ | cytosol | 2.7.1.11 | pdc:CDIF630_03359 or cdf:CD630_33950 or cdf:CD630_31100 | -
1,6-Diphosphofructose aldolase | 1,6-di-O-phosphonato-beta-D-fructofuranose <-> Glycerone-phosphate + Glyceraldehyde3-phosphate | cytosol | 4.1.2.13 | cdf:CD630_31350 or cdc:CD196_0388 | -
Triosephosphate Isomerase | Glyceraldehyde3-phosphate <-> Glycerone-phosphate | cytosol | 5.3.1.1 | cdf:CD630_31720 | -
3-phosphoglyceraldehyde dehydrogenase | NAD + Phosphate + Glyceraldehyde3-phosphate <-> NADH + H+ + 1,3-Bisphospho-D-glycerate | cytosol | 1.2.1.12, 1.2.1.59 | pdc:CDIF630_01964 or cdf:CD630_31740 | -
3-PGK | 3-Phosphoglycerate + ATP <-> 1,3-Bisphospho-D-glycerate + ADP | cytosol | 2.7.2.3 | cdf:CD630_31730 or dsd:GD606_04755 | -
D-glyceraldehyde 3-phosphate:NADP+ oxidoreductase | H2O + NADP + Glyceraldehyde3-phosphate <-> NADPH + 2 H+ + 3-Phosphoglycerate | cytosol | 1.2.1.9 | cdf:CD630_05800 | -
D-fructose 1,6-diphosphatase | H2O + 1,6-di-O-phosphonato-beta-D-fructofuranose <-> Phosphate + 6-O-phosphonato-beta-D-fructofuranose | cytosol | 3.1.3.11 | cdf:CD630_11910 | -
Aldose 1-epimerase | D-Glucose <-> beta-D-Glucose | cytosol | 5.1.3.3 | synp:Syn7502_02178 | -
Phosphoglucomutase | Glucose-1-phosphate <-> D-glucose-6-phosphate | cytosol | 5.4.2.2, 5.4.2.5 | cdf:CD630_15770 or cdf:CD630_27800 or salx:SALLE_v1c03860 | -
ALCOHOL-DEHYDROG-RXN | Ethanol + NAD <-> NADH + H+ + Acetaldehyde | cytosol | 1.1.1.1, 1.1.1.71 | cdf:CD630_03340 or pfu:PF0075 or toc:Toce_0214 or pdc:CDIF630_03250 or pdc:CDIF630_03291 | -
Aldehyde Dehydrogenase, Putative (Aldh) | H2O + NAD + Acetaldehyde <-> NADH + Acetate + 2 H+ | cytosol | 1.2.1.3, 1.2.1.5 | cdf:CD630_22060 | -
14-3-2-protein | 2-Phospho-D-glycerate <-> H2O + Phosphoenolpyruvate | cytosol | 4.2.1.11 | cdf:CD630_31700 | -
Gtp:Oxaloacetate Carboxy-Lyase (Adding Gtp;Phosphoenolpyruvate-Forming) | Oxaloacetate + GTP <-> CO2 + GDP + Phosphoenolpyruvate | cytosol | 4.1.1.32 | tbm:BK010_04020 | -
Itp:Oxaloacetate Carboxy-Lyase (Adding Itp; Phosphoenolpyruvate-Forming) | Oxaloacetate + ITP -> CO2 + Phosphoenolpyruvate + IDP | cytosol | 4.1.1.32 | tbm:BK010_04020 | -

Genes: cdf:CD630_07230, cdc:CD196_0040, cdf:CD630_31730, dsd:GD606_04755, pdc:CDIF630_03359, cdf:CD630_33950, cdf:CD630_31100, pdc:CDIF630_02670, pdc:CDIF630_02431, pfu:PF1771, cdf:CD630_21980, pdc:CDIF630_02671, cdf:CD630_26820, cdf:CD630_01170, cdf:CD630_01160, cdc:CD196_2927, cdf:CD630_28820, cdf:CD630_31150, cdf:CD630_31360, cdf:CD630_03890, cdf:CD630_31240, cdf:CD630_30950, cdf:CD630_08180, pdc:CDIF630_03362, pnr:AT302_01195, plw:D5F53_09795, aqt:FN924_15425, cdf:CD630_24590, myl:C3E77_01360, upv:EJN92_03410, vil:CFK37_10350, bce:BC0441, masw:AM586_23275, mfla:GO485_10425, pdc:CDIF630_01964, cdf:CD630_31740, cdf:CD630_00380, pdc:CDIF630_03341, cdf:CD630_30270, cdf:CD630_31030, cdf:CD630_30300, cdf:CD630_25100, cdf:CD630_13360, cdc:CD196_2357, vta:B1055, rto:RTO_30100, cdf:CD630_26670, sod:Sant_P0089, cdf:CD630_05800, synp:Syn7502_02178, cdf:CD630_32850, cdf:CD630_15770, cdf:CD630_27800, salx:SALLE_v1c03860, cdf:CD630_31350, cdc:CD196_0388, cdf:CD630_03340, pfu:PF0075, toc:Toce_0214, pdc:CDIF630_03250, pdc:CDIF630_03291, tgg:A3K92_07265, cdf:CD630_31700, cdf:CD630_31720, cdf:CD630_22060, tbm:BK010_04020, cdf:CD630_11910

Subsystem: Glycolysis / Gluconeogenesis